Reactions with no subsystem in Escherichia coli (genome 562.17358) (part 4 of 4)
Subsystem of BiGGr 562_17358, a genome-scale metabolic model of Escherichia coli (genome 562.17358). It holds 578 reactions and 250 genes.

- 1-octadec-11-enoyl-sn-glycerol 3-phosphate + H2O → sn-glycerol 3-phosphate(2-) + hydron + oleate in the periplasm. Lysophospholipase L1 (2-acylglycerophosphotidate, n-C18:1) (periplasm), encoded by EEFDBINF_00526.
- H2O + 1,2-dioctadec-11-enoyl-sn-glycerol 3-phosphate → 1,2-di-[(11Z)-octadecenoyl]glycerol + phosphate in the periplasm. Phosphatidate phosphatase (periplasmic, n-C18:1), encoded by EEFDBINF_01762.
- H2O + Phosphatidylglycerol (dioctadec-11-enoyl, n-C18:1) → 2-Acyl-sn-glycero-3-phosphoglycerol (n-C18:1) + hydron + oleate in the periplasm. Phospholipase A1 (phosphatidylglycerol, n-C18:1) (periplasm), encoded by EEFDBINF_04585.
- H2O + Phosphatidylglycerol (dioctadec-11-enoyl, n-C18:1) → 1-Acyl-sn-glycero-3-phosphoglycerol (n-C18:1) + hydron + oleate in the periplasm. Phospholipase A2 (phosphatidylglycerol, n-C18:1) (periplasm), encoded by EEFDBINF_04585.
- 1-Acyl-sn-glycero-3-phosphoglycerol (n-C18:1) + H2O → sn-glycero-3-phosphoglycerol(1-) + hydron + oleate in the periplasm. Lysophospholipase L1 (2-acylglycerophosphoglycerol, n-C18:1) (periplasm), encoded by EEFDBINF_00526.
- 2 Phosphatidylglycerol (didodecanoyl, n-C12:0) ⇌ Cardiolipin (tetradodecanoyl, n-C12:0) + glycerol in the periplasm. Cardiolipin synthase (periplasmic, n-C12:0), encoded by EEFDBINF_00850 or EEFDBINF_01475.
- Cardiolipin (tetradodecanoyl, n-C12:0) + H2O → hydron + 1,2-didodecanoyl-sn-glycerol 3-phosphate + Phosphatidylglycerol (didodecanoyl, n-C12:0) in the periplasm. Cardiolipin hydrolase (periplasm, n-C12:0), no gene assigned.
- H2O + 1,2-didodecanoyl-sn-glycerol 3-phosphate → 1,2-dilauroyl-sn-glycerol + phosphate in the periplasm. Phosphatidate phosphatase (periplasmic, n-C12:0), encoded by EEFDBINF_01762.
- H2O + 1,2-didodecanoyl-sn-glycerol 3-phosphate → 1-lauroyl-sn-glycerol 3-phosphate(2-) + dodecanoate + hydron in the periplasm. Phospholipase A2 (phosphatidate, n-C12:0) (periplasm), encoded by EEFDBINF_04585.
- H2O + 1,2-didodecanoyl-sn-glycerol 3-phosphate → 2-dodecanoyl-sn-glycerol 3-phosphate + dodecanoate in the periplasm. Phospholipase A1 (phosphatidate, n-C12:0) (periplasm), encoded by EEFDBINF_04585.
- H2O + Phosphatidylglycerol (didodecanoyl, n-C12:0) → 2-Acyl-sn-glycero-3-phosphoglycerol (n-C12:0) + dodecanoate + hydron in the periplasm. Phospholipase A1 (phosphatidylglycerol, n-C12:0) (periplasm), encoded by EEFDBINF_04585.
- H2O + Phosphatidylglycerol (didodecanoyl, n-C12:0) → 1-Acyl-sn-glycero-3-phosphoglycerol (n-C12:0) + dodecanoate + hydron in the periplasm. Phospholipase A2 (phosphatidylglycerol, n-C12:0) (periplasm), encoded by EEFDBINF_04585.
- 1-Acyl-sn-glycero-3-phosphoglycerol (n-C12:0) + H2O → dodecanoate + sn-glycero-3-phosphoglycerol(1-) + hydron in the periplasm. Lysophospholipase L1 (2-acylglycerophosphoglycerol, n-C12:0) (periplasm), encoded by EEFDBINF_00526.
- 2 Phosphatidylglycerol (dihexadecanoyl, n-C16:0) ⇌ Cardiolipin (tetrahexadecanoyl, n-C16:0) + glycerol in the periplasm. Cardiolipin synthase (periplasmic, n-C16:0), encoded by EEFDBINF_00850 or EEFDBINF_01475.
- Cardiolipin (tetrahexadecanoyl, n-C16:0) + H2O → hydron + 1,2-dihexadecanoyl-sn-glycerol-3-phosphate(2-) + Phosphatidylglycerol (dihexadecanoyl, n-C16:0) in the periplasm. Cardiolipin hydrolase (periplasm, n-C16:0), no gene assigned.
- Applipoprotein + Phosphatidylglycerol (dihexadecanoyl, n-C16:0) → 2-Acyl-sn-glycero-3-phosphoglycerol (n-C16:0) + Lipoprotein in the periplasm. Apolipoprotein N-acyltransferase (phosphatidylglycerol, periplasm), encoded by EEFDBINF_01968 and EEFDBINF_00684.
- H2O + Phosphatidylglycerol (dihexadecanoyl, n-C16:0) → 1-hexadecanoyl-sn-glycero-3-phospho-(1'-sn-glycerol)(1-) + hydron + hexadecanoate in the periplasm. Phospholipase A2 (phosphatidylglycerol, n-C16:0) (periplasm), encoded by EEFDBINF_04585.
- H2O + Phosphatidylglycerol (dihexadecanoyl, n-C16:0) → 2-Acyl-sn-glycero-3-phosphoglycerol (n-C16:0) + hydron + hexadecanoate in the periplasm. Phospholipase A1 (phosphatidylglycerol, n-C16:0) (periplasm), encoded by EEFDBINF_04585.
- H2O + 1,2-dihexadecanoyl-sn-glycerol-3-phosphate(2-) → 2-hexadecanoyl-sn-glycerol 3-phosphate + hexadecanoate in the periplasm. Phospholipase A1 (phosphatidate, n-C16:0) (periplasm), encoded by EEFDBINF_04585.
- 2 Phosphatidylglycerol (dihexadec-9-enoyl, n-C16:1) ⇌ Cardiolipin (tetrahexadec-9-enoyl, n-C16:1) + glycerol in the periplasm. Cardiolipin synthase (periplasmic, n-C16:1), encoded by EEFDBINF_01475 or EEFDBINF_00850.
- Cardiolipin (tetrahexadec-9-enoyl, n-C16:1) + H2O → hydron + 1,2-dihexadec-9-enoyl-sn-glycerol 3-phosphate + Phosphatidylglycerol (dihexadec-9-enoyl, n-C16:1) in the periplasm. Cardiolipin hydrolase (periplasm, n-C16:1), no gene assigned.
- H2O + 1,2-dihexadec-9-enoyl-sn-glycerol 3-phosphate → 1,2-di-palmitoleoyl-2-sn-glycerol + phosphate in the periplasm. Phosphatidate phosphatase (periplasmic, n-C16:1), encoded by EEFDBINF_01762.
- H2O + 1,2-dihexadec-9-enoyl-sn-glycerol 3-phosphate → 1-hexadec-9-enoyl-sn-glycerol 3-phosphate + hydron + palmitoleate in the periplasm. Phospholipase A2 (phosphatidate, n-C16:1) (periplasm), encoded by EEFDBINF_04585.
- 1-hexadec-9-enoyl-sn-glycerol 3-phosphate + H2O → sn-glycerol 3-phosphate(2-) + hydron + palmitoleate in the periplasm. Lysophospholipase L1 (2-acylglycerophosphotidate, n-C16:1) (periplasm), encoded by EEFDBINF_00526.
- H2O + 1,2-dihexadec-9-enoyl-sn-glycerol 3-phosphate → 2-hexadec-9-enoyl-sn-glycerol 3-phosphate + palmitoleate in the periplasm. Phospholipase A1 (phosphatidate, n-C16:1) (periplasm), encoded by EEFDBINF_04585.
- H2O + Phosphatidylglycerol (dihexadec-9-enoyl, n-C16:1) → 2-Acyl-sn-glycero-3-phosphoglycerol (n-C16:1) + hydron + palmitoleate in the periplasm. Phospholipase A1 (phosphatidylglycerol, n-C16:1) (periplasm), encoded by EEFDBINF_04585.
- H2O + Phosphatidylglycerol (dihexadec-9-enoyl, n-C16:1) → 1-Acyl-sn-glycero-3-phosphoglycerol (n-C16:1) + hydron + palmitoleate in the periplasm. Phospholipase A2 (phosphatidylglycerol, n-C16:1) (periplasm), encoded by EEFDBINF_04585.
- 1-Acyl-sn-glycero-3-phosphoglycerol (n-C16:1) + H2O → sn-glycero-3-phosphoglycerol(1-) + hydron + palmitoleate in the periplasm. Lysophospholipase L1 (2-acylglycerophosphoglycerol, n-C16:1) (periplasm), encoded by EEFDBINF_00526.
- 2 Phosphatidylglycerol (ditetradec-7-enoyl, n-C14:1) ⇌ Cardiolipin (tetratetradec-7-enoyl, n-C14:1) + glycerol in the periplasm. Cardiolipin synthase (periplasmic, n-C14:1), encoded by EEFDBINF_01475 or EEFDBINF_00850.
- Cardiolipin (tetratetradec-7-enoyl, n-C14:1) + H2O → hydron + 1,2-ditetradec-7-enoyl-sn-glycerol 3-phosphate + Phosphatidylglycerol (ditetradec-7-enoyl, n-C14:1) in the periplasm. Cardiolipin hydrolase (periplasm, n-C14:1), no gene assigned.
- H2O + 1,2-ditetradec-7-enoyl-sn-glycerol 3-phosphate → 1,2-di-(7Z-tetradecenoyl)-sn-glycerol + phosphate in the periplasm. Phosphatidate phosphatase (periplasmic, n-C14:1), encoded by EEFDBINF_01762.
- H2O + 1,2-ditetradec-7-enoyl-sn-glycerol 3-phosphate → 1-tetradec-7-enoyl-sn-glycerol 3-phosphate + hydron + myristoleate in the periplasm. Phospholipase A2 (phosphatidate, n-C14:1) (periplasm), encoded by EEFDBINF_04585.
- 1-tetradec-7-enoyl-sn-glycerol 3-phosphate + H2O → sn-glycerol 3-phosphate(2-) + hydron + myristoleate in the periplasm. Lysophospholipase L1 (2-acylglycerophosphotidate, n-C14:1) (periplasm), encoded by EEFDBINF_00526.
- H2O + 1,2-ditetradec-7-enoyl-sn-glycerol 3-phosphate → 2-tetradec-7-enoyl-sn-glycerol 3-phosphate + myristoleate in the periplasm. Phospholipase A1 (phosphatidate, n-C14:1) (periplasm), encoded by EEFDBINF_04585.
- H2O + Phosphatidylglycerol (ditetradec-7-enoyl, n-C14:1) → 2-Acyl-sn-glycero-3-phosphoglycerol (n-C14:1) + hydron + myristoleate in the periplasm. Phospholipase A1 (phosphatidylglycerol, n-C14:1) (periplasm), encoded by EEFDBINF_04585.
- H2O + Phosphatidylglycerol (ditetradec-7-enoyl, n-C14:1) → 1-Acyl-sn-glycero-3-phosphoglycerol (n-C14:1) + hydron + myristoleate in the periplasm. Phospholipase A2 (phosphatidylglycerol, n-C14:1) (periplasm), encoded by EEFDBINF_04585.
- 1-Acyl-sn-glycero-3-phosphoglycerol (n-C14:1) + H2O → sn-glycero-3-phosphoglycerol(1-) + hydron + myristoleate in the periplasm. Lysophospholipase L1 (2-acylglycerophosphoglycerol, n-C14:1) (periplasm), encoded by EEFDBINF_00526.
- H2O + Phosphatidylglycerophosphate (ditetradec-7-enoyl, n-C14:1) → Phosphatidylglycerol (ditetradec-7-enoyl, n-C14:1) + phosphate in the periplasm. Phosphatidylglycerol phosphate phosphatase (periplasm, n-C14:1), encoded by EEFDBINF_00444 or EEFDBINF_01762.
- H2O + Phosphatidylglycerophosphate (dihexadecanoyl, n-C16:0) → Phosphatidylglycerol (dihexadecanoyl, n-C16:0) + phosphate in the periplasm. Phosphatidylglycerol phosphate phosphatase (periplasm, n-C16:0), encoded by EEFDBINF_00444 or EEFDBINF_01762.
- H2O + Phosphatidylglycerophosphate (dioctadecanoyl, n-C18:0) → Phosphatidylglycerol (dioctadecanoyl, n-C18:0) + phosphate in the periplasm. Phosphatidylglycerol phosphate phosphatase (periplasm, n-C18:0), encoded by EEFDBINF_00444 or EEFDBINF_01762.
- 2-tetradec-7-enoyl-sn-glycerol 3-phosphate + H2O → sn-glycerol 3-phosphate(2-) + 2 hydron + myristoleate in the cytosol. Lysophospholipase L2 (2-acylglycerophosphotidate, n-C14:1), encoded by EEFDBINF_04589.
- CDP-dipalmitoyl-sn-glycerol(2-) + sn-glycerol 3-phosphate(2-) → cytidine 5'-monophosphate(2-) + hydron + Phosphatidylglycerophosphate (dihexadecanoyl, n-C16:0) in the cytosol. Phosphatidylglycerol synthase (n-C16:0), encoded by EEFDBINF_02315.
- H2O + Phosphatidylglycerophosphate (dihexadecanoyl, n-C16:0) → Phosphatidylglycerol (dihexadecanoyl, n-C16:0) + phosphate in the cytosol. Phosphatidylglycerol phosphate phosphatase (n-C16:0), encoded by EEFDBINF_00444 or EEFDBINF_01762.
- Two linked disacharide pentapeptide murein units (uncrosslinked, middle of chain) → D-alanine + Two disacharide linked murein units, pentapeptide crosslinked tetrapeptide (A2pm->D-ala) (middle of chain) in the periplasm. Murein crosslinking transpeptidase 1A:(A2pm->D-ala) (periplasm), encoded by (EEFDBINF_00662 and EEFDBINF_00080 and EEFDBINF_04109) or (EEFDBINF_00662 and EEFDBINF_00080 and EEFDBINF_00146).
- H2O + Two disacharide linked murein units, pentapeptide crosslinked tetrapeptide (A2pm->D-ala) (middle of chain) → D-alanine + Two disacharide linked murein units, tetrapeptide corsslinked tetrapeptide (A2pm->D-ala) (middle of chain) in the periplasm. Murein D,D-carboxypeptidase (murein5px4p) (periplasm), encoded by EEFDBINF_00659 or EEFDBINF_03904 or EEFDBINF_00900 or EEFDBINF_02495 or EEFDBINF_00403 or EEFDBINF_03025.
- H2O + Two disacharide linked murein units, tetrapeptide corsslinked tetrapeptide (A2pm->D-ala) (middle of chain) → Two linked disacharide tetrapeptide murein units (uncrosslinked, middle of chain) in the periplasm. Murein D,D-endopeptidase (murein4px4p) (periplasm), encoded by EEFDBINF_03904 or EEFDBINF_02868 or EEFDBINF_02615 or EEFDBINF_01946 or EEFDBINF_02262 or EEFDBINF_02658 or EEFDBINF_00403.
- Two linked disacharide tetrapeptide murein units (uncrosslinked, middle of chain) → 2 N-Acetyl-D-glucosamine(anhydrous)N-Acetylmuramyl-tetrapeptide in the periplasm. Murein lytic transglycosylase (murein4p4p) (periplasm), encoded by EEFDBINF_03616 or EEFDBINF_05446 or EEFDBINF_03415 or EEFDBINF_03293 or EEFDBINF_01415 or EEFDBINF_03151 or EEFDBINF_00209 or EEFDBINF_01269.
- N-Acetyl-D-glucosamine(anhydrous)N-Acetylmuramyl-tetrapeptide + H2O → L-alanine-D-glutamate-meso-2,6-diaminoheptanedioate-D-alanine + N-Acetyl-D-glucosamine(anhydrous)N-Acetylmuramic acid in the periplasm. N-Acetyl-D-glucosamine(anhydrous)N-Acetylmuramyl-tetrapeptide amidase (periplasm), encoded by EEFDBINF_03424 or EEFDBINF_05082 or EEFDBINF_03030 or EEFDBINF_00928.
- L-alanine-D-glutamate-meso-2,6-diaminoheptanedioate-D-alanine + H2O → L-alanine-D-glutamate-meso-2,6-diaminoheptanedioate + D-alanine in the periplasm. Tetrapeptide L,D-carboxypeptidase (periplasm), encoded by EEFDBINF_02658.
- N-Acetyl-D-glucosamine(anhydrous)N-Acetylmuramyl-tetrapeptide + H2O → D-alanine + N-Acetyl-D-glucosamine(anhydrous)N-Acetylmuramyl-tripeptide in the periplasm. N-Acetyl-D-glucosamine(anhydrous)N-Acetylmuramyl-tetrapeptide L,D-carboxypeptidase (periplasmic), encoded by EEFDBINF_02658.
- N-Acetyl-D-glucosamine(anhydrous)N-Acetylmuramyl-tripeptide + H2O → L-alanine-D-glutamate-meso-2,6-diaminoheptanedioate + N-Acetyl-D-glucosamine(anhydrous)N-Acetylmuramic acid in the periplasm. N-Acetyl-D-glucosamine(anhydrous)N-Acetylmuramyl-tripeptide amidase (periplasm), encoded by EEFDBINF_05082 or EEFDBINF_03030 or EEFDBINF_03424 or EEFDBINF_00928.
- H2O + Two linked disacharide tetrapeptide murein units (uncrosslinked, middle of chain) → D-alanine + Two linked disacharide tetrapeptide and tripeptide murein units (uncrosslinked, middle of chain) in the periplasm. Murein L,D-carboxypeptidase (murein4p4p) (periplasm), encoded by EEFDBINF_00986 or EEFDBINF_02472 or EEFDBINF_01285 or EEFDBINF_01969 or EEFDBINF_00880.
- H2O + Two linked disacharide tetrapeptide and tripeptide murein units (uncrosslinked, middle of chain) → D-alanine + Two linked disacharide tripeptide murein units (uncrosslinked, middle of chain) in the periplasm. Murein L,D-carboxypeptidase (murein4p3p) (periplasm), encoded by EEFDBINF_01285 or EEFDBINF_00880 or EEFDBINF_02472 or EEFDBINF_01969 or EEFDBINF_00986.
- Two linked disacharide tripeptide murein units (uncrosslinked, middle of chain) → 2 N-Acetyl-D-glucosamine(anhydrous)N-Acetylmuramyl-tripeptide in the periplasm. Murein lytic transglycosylase (murein3p3p) (periplasm), encoded by EEFDBINF_05446 or EEFDBINF_03415 or EEFDBINF_03293 or EEFDBINF_01415 or EEFDBINF_03616 or EEFDBINF_03151 or EEFDBINF_00209 or EEFDBINF_01269.
- Two linked disacharide tetrapeptide and tripeptide murein units (uncrosslinked, middle of chain) → N-Acetyl-D-glucosamine(anhydrous)N-Acetylmuramyl-tripeptide + N-Acetyl-D-glucosamine(anhydrous)N-Acetylmuramyl-tetrapeptide in the periplasm. Murein lytic transglycosylase (murein4p3p) (periplasm), encoded by EEFDBINF_03616 or EEFDBINF_05446 or EEFDBINF_03415 or EEFDBINF_03293 or EEFDBINF_01415 or EEFDBINF_03151 or EEFDBINF_00209 or EEFDBINF_01269.
- H2O + Two disacharide linked murein units, pentapeptide crosslinked tetrapeptide (A2pm->D-ala) (middle of chain) → D-alanyl-D-alanine zwitterion + Two disacharide linked murein units, tripeptide crosslinked tetrapeptide (A2pm->D-ala) (middle of chain) in the periplasm. Murein L,D-carboxypeptidase (murein5px4p) (periplasm), encoded by EEFDBINF_00986 or EEFDBINF_02472 or EEFDBINF_01285 or EEFDBINF_01969 or EEFDBINF_00880.
- H2O + Two disacharide linked murein units, tripeptide crosslinked tetrapeptide (A2pm->D-ala) (middle of chain) → Two linked disacharide tetrapeptide and tripeptide murein units (uncrosslinked, middle of chain) in the periplasm. Murein D,D-endopeptidase (murein3px4p) (periplasm), encoded by EEFDBINF_03904 or EEFDBINF_02868 or EEFDBINF_02615 or EEFDBINF_01946 or EEFDBINF_02262 or EEFDBINF_02658 or EEFDBINF_00403.
- H2O + Two disacharide linked murein units, pentapeptide crosslinked tetrapeptide (A2pm->D-ala) (middle of chain) → Two linked disacharide pentapeptide and tetrapeptide murein units (uncrosslinked, middle of chain) in the periplasm. Murein D,D-endopeptidase (murein5px4p) (periplasm), encoded by EEFDBINF_03904 or EEFDBINF_02868 or EEFDBINF_02615 or EEFDBINF_02658 or EEFDBINF_00403 or EEFDBINF_01946 or EEFDBINF_02262.
- H2O + Two linked disacharide pentapeptide and tetrapeptide murein units (uncrosslinked, middle of chain) → D-alanine + Two linked disacharide tetrapeptide murein units (uncrosslinked, middle of chain) in the periplasm. Murein D,D-carboxypeptidase (murein5p4p) (periplasm), encoded by EEFDBINF_00659 or EEFDBINF_03904 or EEFDBINF_00900 or EEFDBINF_02495 or EEFDBINF_03025 or EEFDBINF_00403.
- Three linked disacharide pentapeptide murein units (uncrosslinked, middle of chain) → 2 D-alanine + Three disacharide linked murein units (pentapeptide crosslinked tetrapeptide (A2pm->D-ala) tetrapeptide corsslinked tetrapeptide (A2pm->D-ala)) (middle of chain) in the periplasm. Murein crosslinking transpeptidase 1A:(A2pm->D-ala) (periplasm), encoded by (EEFDBINF_00662 and EEFDBINF_00080 and EEFDBINF_04109) or (EEFDBINF_00662 and EEFDBINF_00080 and EEFDBINF_00146).
- H2O + Three disacharide linked murein units (pentapeptide crosslinked tetrapeptide (A2pm->D-ala) tetrapeptide corsslinked tetrapeptide (A2pm->D-ala)) (middle of chain) → D-alanine + Three disacharide linked murein units (tetrapeptide crosslinked tetrapeptide (A2pm->D-ala) & tetrapeptide corsslinked tetrapeptide (A2pm->D-ala)) (middle of chain) in the periplasm. Murein D,D-carboxypeptidase (murein5px4px4p) (periplasm), encoded by EEFDBINF_00659 or EEFDBINF_03904 or EEFDBINF_00900 or EEFDBINF_02495 or EEFDBINF_03025 or EEFDBINF_00403.
- H2O + Three disacharide linked murein units (tetrapeptide crosslinked tetrapeptide (A2pm->D-ala) & tetrapeptide corsslinked tetrapeptide (A2pm->D-ala)) (middle of chain) → Three disacharide linked murein units (tetrapeptide crosslinked tetrapeptide (A2pm->D-ala), one uncrosslinked tetrapaptide) (middle of chain) in the periplasm. Murein D,D-endopeptidase (murein4px4px4p) (periplasm), encoded by EEFDBINF_03904 or EEFDBINF_02868 or EEFDBINF_02615 or EEFDBINF_00403 or EEFDBINF_02658 or EEFDBINF_01946 or EEFDBINF_02262.
- Three disacharide linked murein units (tetrapeptide crosslinked tetrapeptide (A2pm->D-ala), one uncrosslinked tetrapaptide) (middle of chain) → N-Acetyl-D-glucosamine(anhydrous)N-Acetylmuramyl-tetrapeptide + Two disacharide linked murein units, tetrapeptide corsslinked tetrapeptide (A2pm->D-ala) (middle of chain) in the periplasm. Murein lytic transglycosylase (murein4px4p4p) (periplasm), encoded by EEFDBINF_05446 or EEFDBINF_03415 or EEFDBINF_03293 or EEFDBINF_01415 or EEFDBINF_03616 or EEFDBINF_03151 or EEFDBINF_00209 or EEFDBINF_01269.
- Two linked disacharide pentapeptide murein units (uncrosslinked, middle of chain) → D-alanyl-D-alanine zwitterion + Two disacharide linked murein units, pentapeptide corsslinked tripeptide (A2pm->A2pm) (middle of chain) in the periplasm. Murein crosslinking transpeptidase 1B:(A2pm->A2pm) (periplasm), encoded by EEFDBINF_01969 or EEFDBINF_00986.
- H2O + Two disacharide linked murein units, pentapeptide corsslinked tripeptide (A2pm->A2pm) (middle of chain) → D-alanyl-D-alanine zwitterion + Two disacharide linked murein units, tripeptide crosslinked tripeptide (A2pm->A2pm) (middle of chain) in the periplasm. Murein L,D-carboxypeptidase (murein5px3p) (periplasm), encoded by EEFDBINF_00986 or EEFDBINF_02472 or EEFDBINF_01285 or EEFDBINF_01969 or EEFDBINF_00880.
- H2O + Two disacharide linked murein units, tripeptide crosslinked tripeptide (A2pm->A2pm) (middle of chain) → Two linked disacharide tripeptide murein units (uncrosslinked, middle of chain) in the periplasm. Murein L,D-endopeptidase (murein3px3p) (periplasm), encoded by EEFDBINF_02868.
- H2O + Two disacharide linked murein units, pentapeptide corsslinked tripeptide (A2pm->A2pm) (middle of chain) → Two linked disacharide pentapeptide and tripeptide murein units (uncrosslinked, middle of chain) in the periplasm. Murein L,D-endopeptidase (murein5px3p) (periplasm), encoded by EEFDBINF_02868.
- H2O + Two linked disacharide pentapeptide and tripeptide murein units (uncrosslinked, middle of chain) → D-alanine + Two linked disacharide tetrapeptide and tripeptide murein units (uncrosslinked, middle of chain) in the periplasm. Murein D,D-carboxypeptidase (murein5p3p) (periplasm), encoded by EEFDBINF_00659 or EEFDBINF_03904 or EEFDBINF_00900 or EEFDBINF_02495 or EEFDBINF_03025 or EEFDBINF_00403.
- Protein disulfide isomerase II (oxidized) + 2 glutathionate(1-) → Protein disulfide isomerase II (reduced) + glutathione disulfide(2-) in the periplasm. DsbC:glutathione thiotransferase, encoded by EEFDBINF_03533.
- Periplasmic disulfide isomerase/thiol-disulphide oxidase (oxidized) + 2 glutathionate(1-) → Periplasmic disulfide isomerase/thiol-disulphide oxidase (reduced) + glutathione disulfide(2-) in the periplasm. DsbG:glutathione thiotransferase, encoded by EEFDBINF_00632.
- H2O + Phosphatidylethanolamine (ditetradec-7-enoyl, n-C14:1) → 1-Acyl-sn-glycero-3-phosphoethanolamine (n-C14:1) + hydron + myristoleate in the periplasm. Phospholipase A2 (phosphatidylethanolamine, n-C14:1) (periplasm), encoded by EEFDBINF_04585.
- 1-Acyl-sn-glycero-3-phosphoethanolamine (n-C14:1) + H2O → glycerophosphatidylethanolamine + hydron + myristoleate in the periplasm. Lysophospholipase L1 (2-acylglycerophosphoethanolamine, n-C14:1) (periplasm), encoded by EEFDBINF_00526.
- H2O + Phosphatidylethanolamine (dioctadec-11-enoyl, n-C18:1) → 1-Acyl-sn-glycero-3-phosphoethanolamine (n-C18:1) + hydron + oleate in the periplasm. Phospholipase A2 (phosphatidylethanolamine, n-C18:1) (periplasm), encoded by EEFDBINF_04585.
- 1-Acyl-sn-glycero-3-phosphoethanolamine (n-C18:1) + H2O → glycerophosphatidylethanolamine + hydron + oleate in the periplasm. Lysophospholipase L1 (2-acylglycerophosphoethanolamine, n-C18:1) (periplasm), encoded by EEFDBINF_00526.
- H2O + Phosphatidylethanolamine (ditetradecanoyl, n-C14:0) → 1-myristoyl-sn-glycero-3-phosphoethanolamine zwitterion + hydron + tetradecanoate in the periplasm. Phospholipase A2 (phosphatidylethanolamine, n-C14:0) (periplasm), encoded by EEFDBINF_04585.
- H2O + Two linked disacharide pentapeptide murein units (uncrosslinked, middle of chain) → D-alanine + Two linked disacharide pentapeptide and tetrapeptide murein units (uncrosslinked, middle of chain) in the periplasm. Murein D,D-carboxypeptidase (murein5p5p) (periplasm), encoded by EEFDBINF_00659 or EEFDBINF_03904 or EEFDBINF_00900 or EEFDBINF_02495 or EEFDBINF_03025 or EEFDBINF_00403.
- N-Acetyl-D-glucosamine(anhydrous)N-Acetylmuramyl-tetrapeptide + H2O → N-acetyl-D-glucosamine + 1,6-anhydrous-N-Acetylmuramyl-tetrapeptide in the cytosol. N-Acetyl-D-glucosamine(anhydrous)N-Acetylmuramyl-tetrapeptide beta -1,4-N-acetylglucosaminidase, encoded by EEFDBINF_01279.
- 1,6-anhydrous-N-Acetylmuramyl-tetrapeptide + H2O → D-alanine + 1,6-anhydrous-N-Acetylmuramyl-tripeptide in the cytosol. Anhydrous-N-Acetylmuramyl-tetrapeptide L,D-carboxypeptidase, encoded by EEFDBINF_01414.
- 1,6-anhydrous-N-Acetylmuramyl-tetrapeptide + H2O → L-alanine-D-glutamate-meso-2,6-diaminoheptanedioate-D-alanine + 1,6-anhydro-N-acetyl-beta-muramate in the cytosol. Anhydrous-N-Acetylmuramyl-tetrapeptide amidase, encoded by EEFDBINF_00104.
- H2O + Two linked disacharide pentapeptide murein units (uncrosslinked, middle of chain) → D-alanyl-D-alanine zwitterion + Two linked disacharide pentapeptide and tripeptide murein units (uncrosslinked, middle of chain) in the periplasm. Murein L,D-carboxypeptidase (murein5p5p) (periplasm), encoded by EEFDBINF_01285 or EEFDBINF_01969 or EEFDBINF_00880 or EEFDBINF_00986 or EEFDBINF_02472.
- H2O + Phosphatidylglycerophosphate (didodecanoyl, n-C12:0) → Phosphatidylglycerol (didodecanoyl, n-C12:0) + phosphate in the periplasm. Phosphatidylglycerol phosphate phosphatase (periplasm, n-C14:0), encoded by EEFDBINF_00444 or EEFDBINF_01762.
- H2O + Phosphatidylglycerophosphate (dioctadec-11-enoyl, n-C18:1) → Phosphatidylglycerol (dioctadec-11-enoyl, n-C18:1) + phosphate in the periplasm. Phosphatidylglycerol phosphate phosphatase (periplasm, n-C18:1), encoded by EEFDBINF_00444 or EEFDBINF_01762.
- 2-Acyl-sn-glycero-3-phosphoglycerol (n-C14:0) + H2O → sn-glycero-3-phosphoglycerol(1-) + hydron + tetradecanoate in the cytosol. Lysophospholipase L2 (2-acylglycerophosphoglycerol, n-C14:0), encoded by EEFDBINF_04589.
- 2-Acyl-sn-glycero-3-phosphoglycerol (n-C16:0) + H2O → sn-glycero-3-phosphoglycerol(1-) + hydron + hexadecanoate in the cytosol. Lysophospholipase L2 (2-acylglycerophosphoglycerol, n-C16:0), encoded by EEFDBINF_04589.
- 2-Acyl-sn-glycero-3-phosphoglycerol (n-C12:0) + H2O → dodecanoate + sn-glycero-3-phosphoglycerol(1-) + hydron in the cytosol. Lysophospholipase L2 (2-acylglycerophosphoglycerol, n-C12:0), encoded by EEFDBINF_04589.
- (Kdo)2-lipid A(6-) (E. coli) + Phosphatidylethanolamine (dihexadec-9enoyl, n-C16:1) → 1,2-di-palmitoleoyl-2-sn-glycerol + Phosphoethanolamine KDO(2)-lipid (A) in the periplasm. Phosphoethanolamine transferase (c-C16:1), encoded by EEFDBINF_04266.
- CDP-dipalmitoyl-sn-glycerol(2-) + L-serine → cytidine 5'-monophosphate(2-) + hydron + Phosphatidylserine (dihexadecanoyl, n-C16:0) in the cytosol. Phosphatidylserine syntase (n-C16:0), encoded by EEFDBINF_03178.
- H2O + Phosphatidylglycerophosphate (dihexadec-9-enoyl, n-C16:1) → Phosphatidylglycerol (dihexadec-9-enoyl, n-C16:1) + phosphate in the periplasm. Phosphatidylglycerol phosphate phosphatase (periplasm, n-C16:1), encoded by EEFDBINF_00444 or EEFDBINF_01762.
- H2O + Phosphatidylethanolamine (ditetradec-7-enoyl, n-C14:1) → 2-Acyl-sn-glycero-3-phosphoethanolamine (n-C14:1) + hydron + myristoleate in the periplasm. Phospholipase A1 (phosphatidylethanolamine, n-C14:1) (periplasm), encoded by EEFDBINF_04585.
- 2-Acyl-sn-glycero-3-phosphoethanolamine (n-C12:0) + H2O → dodecanoate + glycerophosphatidylethanolamine + hydron in the cytosol. Lysophospholipase L2 (2-acylglycerophosphoethanolamine, n-C12:0), encoded by EEFDBINF_04589.
- H2O + Phosphatidylethanolamine (didodecanoyl, n-C12:0) → PE(12:0/0:0) + dodecanoate + hydron in the periplasm. Phospholipase A2 (phosphatidylethanolamine, n-C12:0) (periplasm), encoded by EEFDBINF_04585.
- 2-dodecanoyl-sn-glycerol 3-phosphate + H2O → dodecanoate + sn-glycerol 3-phosphate(2-) + 2 hydron in the cytosol. Lysophospholipase L2 (2-acylglycerophosphotidate, n-C12:0), encoded by EEFDBINF_04589.
- H2O + Phosphatidylethanolamine (dihexadec-9enoyl, n-C16:1) → 1-Acyl-sn-glycero-3-phosphoethanolamine (n-C16:1) + hydron + palmitoleate in the periplasm. Phospholipase A2 (phosphatidylethanolamine, n-C16:1) (periplasm), encoded by EEFDBINF_04585.
- 1-Acyl-sn-glycero-3-phosphoethanolamine (n-C16:1) + H2O → glycerophosphatidylethanolamine + hydron + palmitoleate in the periplasm. Lysophospholipase L1 (2-acylglycerophosphoethanolamine, n-C16:1) (periplasm), encoded by EEFDBINF_00526.
- 2-tetradecanoyl-sn-glycerol 3-phosphate + H2O → sn-glycerol 3-phosphate(2-) + 2 hydron + tetradecanoate in the cytosol. Lysophospholipase L2 (2-acylglycerophosphotidate, n-C14:0), encoded by EEFDBINF_04589.
- 2-hexadecanoyl-sn-glycerol 3-phosphate + H2O → sn-glycerol 3-phosphate(2-) + 2 hydron + hexadecanoate in the cytosol. Lysophospholipase L2 (2-acylglycerophosphotidate, n-C16:0), encoded by EEFDBINF_04589.
- 2-hexadec-9-enoyl-sn-glycerol 3-phosphate + H2O → sn-glycerol 3-phosphate(2-) + 2 hydron + palmitoleate in the cytosol. Lysophospholipase L2 (2-acylglycerophosphotidate, n-C16:1), encoded by EEFDBINF_04589.
- 2-octadecanoyl-sn-glycerol 3-phosphate + H2O → sn-glycerol 3-phosphate(2-) + 2 hydron + octadecanoate in the cytosol. Lysophospholipase L2 (2-acylglycerophosphotidate, n-C18:0), encoded by EEFDBINF_04589.
- 2-octadec-11-enoyl-sn-glycerol 3-phosphate + H2O → sn-glycerol 3-phosphate(2-) + 2 hydron + oleate in the cytosol. Lysophospholipase L2 (2-acylglycerophosphotidate, n-C18:1), encoded by EEFDBINF_04589.
- GTP(4-) + H2O → Cyclic pyranopterin monophosphate + diphosphate(3-) in the cytosol. Cyclic pyranopterin monophosphate synthase, encoded by EEFDBINF_00844 and EEFDBINF_00842.
- ATP(4-) + (R)-lipoic acid → Lipoyl-AMP + diphosphate(3-) in the cytosol. Lipoate-ATP adenylate transferase, encoded by EEFDBINF_05440.
- Lipoyl-AMP → adenosine 5'-monophosphate(2-) + Lipoate (protein bound) in the cytosol. Lipoyl-adenylate protein ligase, encoded by EEFDBINF_05440.
- H2O + 1-O-methyl-Beta-D-glucuronate → D-glucopyranuronate + methanol in the cytosol. 1-O-Methyl-Beta-D-glucuronidase, encoded by EEFDBINF_01907.
- Fe-enterobactin + H2O → 2-3-dihydroxybenzoylserine trimer-Fe-III in the cytosol. Enterochelin Esterase (Fe containing), encoded by EEFDBINF_00611.
- 2 2-3-dihydroxybenzoylserine trimer-Fe-III + NADPH(4-) → 2 2-3-dihydroxybenzoylserine trimer + 2 iron(2+) + 3 hydron + NADP(3-) in the cytosol. Fe(III)-(2,3-dihydroxybenzoylserine)3 reductase via NADPH, encoded by EEFDBINF_03791.
- (S)-S-adenosyl-L-methionine + tellurite → S-adenosyl-L-homocysteine zwitterion + methanetelluronate(1-) in the cytosol. tellurite methyltransferase, encoded by EEFDBINF_01641.
- (2S)-2-hydroxy-3,4-diketopentyl phosphate(2-) → 3-hydroxy-5-phosphonooxypentane-2,4-dione in the cytosol. Phospho-AI-2 isomerase, encoded by EEFDBINF_01540.
- H2O + Isoprimeverose → D-glucopyranose + D-xylopyranose in the cytosol. ?-D-xyloside xylohydrolase, encoded by EEFDBINF_04406.
- (Kdo)2-lipid A(6-) (E. coli) + Phosphatidylethanolamine (dioctadec-11-enoyl, n-C18:1) → 1,2-di-[(11Z)-octadecenoyl]glycerol + Phosphoethanolamine KDO(2)-lipid (A) in the periplasm. Phosphoethanolamine transferase (c-C16:1), encoded by EEFDBINF_04266.
- FMN + H2O → phosphate + riboflavin in the periplasm. Acid phosphatase (FMN), encoded by EEFDBINF_00411.
- 2-hydroxycyclohepta-1,4,6-triene-1-carboxyl-CoA + H2O → 2-hydroxycyclohepta-1,4,6-triene-1-carboxylate + coenzyme A(4-) in the cytosol. 2-hydroxycyclohepta-1,4,6-triene-1-carboxyl-CoA thioesterase, encoded by EEFDBINF_01665.
- Ecoli_panGEMs__C16463 + H2O → pGpG(3-) in the cytosol. cyclic bis(3'->5')diguanylate 3'-guanylylhydrolase, encoded by EEFDBINF_02136 and EEFDBINF_00894 and EEFDBINF_02659 and EEFDBINF_02990 and EEFDBINF_04247 and EEFDBINF_04962 and EEFDBINF_00486 and EEFDBINF_01387.
- Ecoli_panGEMs__C11478 + (S)-S-adenosyl-L-methionine → Ecoli_panGEMs__C04728 + S-adenosyl-L-homocysteine zwitterion in the cytosol. S-adenosyl-L-methionine:tRNA 5-(aminomethyl)-2-thiouridylate N-methyltransferase, encoded by EEFDBINF_02864.
- Ecoli_panGEMs__cph4 → 7-carboxylato-7-deazaguanine + Ecoli_panGEMs__nh4 in the cytosol. 6-carboxy-5,6,7,8-tetrahydropterin ammonia-lyase, encoded by EEFDBINF_03377.
- Ecoli_panGEMs__acoa + L-glutamine → Ecoli_panGEMs__C02716 + coenzyme A(4-) in the cytosol. acyl-CoA:L-glutamine N-acyltransferase, encoded by EEFDBINF_03452.
- Ecoli_panGEMs__C22293 + H2O → acetate + cytidine in the cytosol. N4-acetylcytidine amidohydrolase, encoded by EEFDBINF_03540.
- Ecoli_panGEMs__C03798 → Ecoli_panGEMs__C03633 in the cytosol. peptidylproline cis-trans-isomerase, encoded by EEFDBINF_04059 and EEFDBINF_04077 and EEFDBINF_04536 and EEFDBINF_05124 and EEFDBINF_00024 and EEFDBINF_00553.
- 2 Ecoli_panGEMs__focytcc553 + Ecoli_panGEMs__h2o2 → 2 Ecoli_panGEMs__ficytc + 2 H2O in the cytosol. ferrocytochrome-c:hydrogen-peroxide oxidoreductase, encoded by EEFDBINF_04236.
- Ecoli_panGEMs__C21171 + H2O → Ecoli_panGEMs__C08362 + Ecoli_panGEMs__C21172 in the cytosol. [Wnt]-O-(9Z)-hexadec-9-enoyl-L-serine acylhydrolase, encoded by EEFDBINF_05103 and EEFDBINF_00710.
- Ecoli_panGEMs__G10599 + Ecoli_panGEMs__G10618 → Ecoli_panGEMs__G00008 + Ecoli_panGEMs__G10622 in the cytosol. dolichyl beta-D-glucosyl-phosphate:alpha-D-Glc-(1->3)-alpha-D-Glc-(1->3)-alpha-D-Man-(1->2)-alpha-D-Man-(1->2)-alpha-D-Man-(1->3)-[alpha-D-Man-(1->2)-alpha-D-Man-(1->3)-[alpha-D-Man-(1->2)-alpha-D-Man-(1->6)]-alpha-D-Man-(1->6)]-beta-D-Man-(1->4)-beta-D-GlcNAc-(1->4)-alpha-D-GlcNAc-diphosphodolichol alpha-1,2-glucosyltransferase (configuration-retaining), encoded by EEFDBINF_00391.
- Ecoli_panGEMs__cdpdag_cho + Ecoli_panGEMs__pglyc_cho → Ecoli_panGEMs__clpn_cho + cytidine 5'-monophosphate(2-) in the cytosol. CDP-diacylglycerol:phosphatidylglycerol diacylglycerolphosphotransferase (CMP-forming), encoded by EEFDBINF_01220.
- glutathionate(1-) → Ecoli_panGEMs__5oxpro + L-cysteinylglycine zwitterion in the cytosol. glutathione gamma-glutamyl cyclotransferase (5-oxo-L-proline producing), encoded by EEFDBINF_01443.
- Ecoli_panGEMs__C11516 + H2O → Ecoli_panGEMs__manglyc + phosphate in the cytosol. 2-O-(alpha-D-mannosyl)-3-phosphoglycerate phosphohydrolase, encoded by EEFDBINF_02357.
- iron(3+) + Ferrichrome minus Fe(III) → Ferrichrome in the extracellular space. Ferrichrome Fe(III)-loading reaction (spontaneous), spontaneous (no gene).
- aerobactinate(3-) + iron(3+) → Aerobactin in the extracellular space. Aerobactin Fe-loading reaction (spontaneous), spontaneous (no gene).
- iron(3+) + Ferroxamine minus Fe(3) → Generic ferrioxamine-Fe-III in the extracellular space. Ferroxamine Fe3-loading reaction (spontaneous), spontaneous (no gene).
- enterobactin + iron(3+) → Fe-enterobactin in the extracellular space. Enterobactin Fe(III) binding (spontaneous), spontaneous (no gene).
- iron(3+) + Fe(III)hydoxamate, unloaded → Fe(III)hydroxamate in the extracellular space. Fe(III) hydroxamate Fe-loading reaction (spontaneaous), spontaneous (no gene).
- Coprogen unloaded (no Fe(III)) + iron(3+) → Coprogen in the extracellular space. Coprogen Fe-loading reaction (spontaneaous), spontaneous (no gene).
- 2 citrate(3-) + iron(3+) → Fe(III)dicitrate in the extracellular space. Dicitrate Fe(III) binding (spontaneous), spontaneous (no gene).
- 2 O16 antigen undecaprenyl diphosphate → hydron + (O16 antigen)x2 undecaprenyl diphosphate + ditrans,polycis-undecaprenyl diphosphate(3-) in the periplasm. O16 antigen polymerase (periplasm), encoded by GAP.
- (O16 antigen)x2 undecaprenyl diphosphate + O16 antigen undecaprenyl diphosphate → hydron + (O16 antigen)x3 undecaprenyl diphosphate + ditrans,polycis-undecaprenyl diphosphate(3-) in the periplasm. O16 antigen polymerase (periplasm), encoded by GAP.
- (O16 antigen)x3 undecaprenyl diphosphate + O16 antigen undecaprenyl diphosphate → hydron + (O16 antigen)x4 undecaprenyl diphosphate + ditrans,polycis-undecaprenyl diphosphate(3-) in the periplasm. O16 antigen polymerase (periplasm), encoded by GAP.
- Core oligosaccharide lipid A + (O16 antigen)x4 undecaprenyl diphosphate → hydron + (O16 antigen)x4 core oligosaccharide lipid A + ditrans,polycis-undecaprenyl diphosphate(3-) in the periplasm. O16 anitgen (x4) ligase (periplasm), encoded by GAP.
- citrate(3-) ⇌ cis-aconitate(3-) + H2O in the cytosol. aconitase (half-reaction A, Citrate hydro-lyase), encoded by EEFDBINF_00112 or EEFDBINF_01764.
- 2 Fe-enterobactin + NADPH(4-) → 2 enterobactin + 2 iron(2+) + hydron + NADP(3-) in the cytosol. Fe-enterobactin reduction via nadph, encoded by EEFDBINF_03791.
- 2 Fe(III)dicitrate + NADPH(4-) → 4 citrate(3-) + 2 iron(2+) + hydron + NADP(3-) in the cytosol. Ferric-dicitrate reductase via nadph, encoded by EEFDBINF_03791.